One subsystem of AGORA2 Cronobacter sakazakii 696, a genome-scale metabolic model of Cronobacter sakazakii 696, version 2.01: 3 reactions and 6 genes.

reaction | equation | compartment | EC | gene rule | PMID
6-phospho-3-hexuloisomerase | D-arabino-6-Phospho-hex-3-ulose ⇌ D-Fructose 6-phosphate | cytosol | 5.3.1.27 | WP_044593413.1 or BN128_RS07880 or WP_004387593.1 | -
formaldehyde dehydrogenase | hydroxymethylglutathione + NAD+ ⇌ S-formylglutathionate(1-) + H+ + NADH | cytosol | 1.1.1, 1.1.1.284 | BN128_RS10020 | -
S-(hydroxymethyl)glutathione:NADP+ oxidoreductase | S-(hydroxymethyl)glutathione(1-) + NADP+ ⇌ S-formylglutathionate(1-) + H+ + NADPH | cytosol | 1.1.1.284 | (WP_044593226.1 or WP_007868706.1) or BN128_RS10020 | -

Genes: WP_044593413.1, BN128_RS07880, WP_004387593.1, BN128_RS10020, WP_044593226.1, WP_007868706.1

Subsystem: Methane metabolism